One subsystem of SRR9275034.asm1 (Gibbons-Lab/2021_microbiome_course_data), a genome-scale metabolic model of an organism or community that the file does not name: 6 reactions and 4 genes.
The model file names no subsystems; reactions are grouped by the subsystem or pathway that their identifiers have in BiGG, VMH, KEGG or MetaCyc, so a group may be only a fragment of its pathway.

1. Alpha-N-arabinofuranosidase
   Alpha-L-Arabinan (3 subunits) + 2 H2O -> 3 L-Arabinose  (extracellular space)
   Genes: k141_0_7
   MetaNetX MNXR95166

2. D-arabinitol transport in via proton symporter
   D-Arabitol [extracellular space] + H+ [extracellular space] -> D-Arabitol [cytosol] + H+ [cytosol]
   Genes: k141_35_165
   MetaNetX MNXR95189

3. D-arabitol dehydrogenase, EC 1.1.1.11
   D-Arabitol + NAD+ <-> H+ + NADH + D-Xylulose  (cytosol)
   Rhea 17921, 17922; KEGG R05604; MetaNetX MNXR95188

4. Arabinose reductase, EC 1.1.1.2, 1.1.1.21
   L-Arabinose + H+ + NADPH -> L Arabinitol + NADP+  (cytosol)
   Genes: k141_40_45 or k141_45_97
   MetaNetX MNXR95911

5. Ribitol transport in via proton symporter
   H+ [extracellular space] + Ribitol [extracellular space] -> H+ [cytosol] + Ribitol [cytosol]
   Genes: k141_35_165
   MetaNetX MNXR104121

6. Ribitol dehydrogenase, EC 1.1.1.56
   NAD+ + Ribitol <-> H+ + NADH + D-Ribulose  (cytosol)
   Rhea 20053, 20054; KEGG R01895; MetaNetX MNXR103437

Genes: k141_0_7, k141_35_165, k141_40_45, k141_45_97

Subsystem: Pentose and glucuronate interconversions